AGORA2 Bacillus mycoides CER074: Phenylpropanoid biosynthesis
Organism: Bacillus mycoides CER074
4 reactions and 2 genes.

reaction | equation | compartment | EC | gene rule | PMID
CALDHOR: Coniferyl aldehyde:NADP oxidoreductase | Coniferaldehyde + H2O + NADP+ <-> Ferulate + 2 H+ + NADPH | cytosol | - | WP_002129273.1 or IEY_RS05400 | -
CALDOR: Coniferyl aldehyde:NAD oxidoreductase | Coniferaldehyde + H2O + NAD+ <-> Ferulate + 2 H+ + NADH | cytosol | - | WP_002129273.1 or IEY_RS05400 | -
SALDOR: sinapoyl aldehyde:NADP oxidoreductase | H2O + NADP+ + Sinapaldehyde <-> 2 H+ + NADPH + Sinapate | cytosol | - | IEY_RS05400 or WP_002129273.1 | -
SPLALDOR: sinapoyl aldehyde:NAD oxidoreductase | H2O + NAD+ + Sinapaldehyde <-> 2 H+ + NADH + Sinapate | cytosol | - | WP_002129273.1 or IEY_RS05400 | -

Genes: WP_002129273.1, IEY_RS05400